AGORA2 Escherichia coli KTE166: Pyrimidine catabolism
Organism: Escherichia coli KTE166
16 reactions and 19 genes.

reaction | equation | compartment | EC | gene rule | PMID
2DOHMC5DPT: ATP:2-deoxy-5-hydroxymethylcytidine-5-diphosphate phosphotransferase | 2-Deoxy-5-hydroxymethylcytidine-5-diphosphate + ATP <-> 2-Deoxy-5-hydroxymethylcytidine-5-triphosphate + ADP | cytosol | - | WP_000963837.1 | -
CSND: Cytosine Deaminase | cytosine + H2O + H+ -> Ammonium + uracil | cytosol | 3.5.4.1 | WKI_RS20345 or WP_001299008.1 | -
PYNP2r: Pyrimidine-Nucleoside Phosphorylase (Uracil) | phosphate + Uridine <-> alpha-D-Ribose 1-phosphate + uracil | cytosol | 2.4.2.2, 2.4.2.3 | WP_000045180.1 or WKI_RS02935 | -
DCTPAH: dCTP aminohydrolase (dUMP-forming) | dCTP + 2 H2O -> dUMP + Ammonium + Diphosphate | cytosol | - | WP_000553564.1 or WKI_RS11275 or WP_042634174.1 | -
NTD1: 5-Nucleotidase (dUMP) | dUMP + H2O -> Deoxyuridine + phosphate | cytosol | 3.1.3.5, 3.1.3.89 | WKI_RS19685 or WKI_RS08575 | -
DHPM1: Dihydropyrimidinase (5, 6-Dihydrouracil) | 5,6-dihydrouracil + H2O -> N-carbamoyl-beta-alaninate + H+ | cytosol | 3.5.2.2 | WKI_RS01305 | -
DHPM2: Dihydropyrimidinase (Dihydrothymine) | 5,6-dihydrothymine + H2O -> 3-Ureidoisobutyrate + H+ | cytosol | 3.5.2.2 | WKI_RS01305 | -
DUTPDP: DUTP Diphosphatase | dUTP + H2O -> dUMP + H+ + Diphosphate | cytosol | 3.6.1.-, 3.6.1.23, 3.6.1.9 | (WP_000976070.1 or WKI_RS03870) or (WP_001324525.1 or WP_001281927.1 or WKI_RS06865) | -
MCSNAH1r: 5-Methylcytosine aminohydrolase | 5-Methylcytosine + H2O + H+ -> Ammonium + Thymine | cytosol | 3.5.4.1 | WP_001299008.1 or WKI_RS20345 | -
TMDPP: Thymidine Phosphorylase | phosphate + Thymidine <-> 2-Deoxy-D-ribose 1-phosphate + Thymine | cytosol | 2.4.2.2, 2.4.2.4 | WKI_RS21895 or WP_000477811.1 | -
NTD2: 5-Nucleotidase (UMP) | H2O + UMP -> phosphate + Uridine | cytosol | 3.1.3.5 | WKI_RS19685 | -
NTD3: 5-Nucleotidase (dCMP) | dCMP + H2O -> Deoxycytidine + phosphate | cytosol | 3.1.3.5, 3.1.3.89 | WKI_RS19685 | -
DCYTD: Deoxycytidine Deaminase | Deoxycytidine + H2O + H+ -> Deoxyuridine + Ammonium | cytosol | 3.5.4.5 | (WP_042634174.1 or WP_000553564.1 or WKI_RS11275) or WKI_RS19475 | -
NTD4: 5-Nucleotidase (CMP) | CMP + H2O -> Cytidine + phosphate | cytosol | 3.1.3.5, 3.1.3.91 | WKI_RS19685 | -
CYTD: Cytidine Deaminase | Cytidine + H2O + H+ -> Ammonium + Uridine | cytosol | 3.5.4.5 | (WP_000553564.1 or WKI_RS11275 or WP_042634174.1) or WKI_RS19475 | -
NTD5: 5-Nucleotidase (dTMP) | dTMP + H2O -> phosphate + Thymidine | cytosol | 3.1.3.35, 3.1.3.5, 3.1.3.89 | WKI_RS19685 | -